adenosine ribonucleotides de novo biosynthesis in Phycisphaera mikurensis
Subsystem of Phycisphaera-mikurensis (paromita98/RECONSTRUCTION-OF-GENOME-SCALE-METABOLIC-MODEL), a genome-scale metabolic model of Phycisphaera mikurensis. It holds 5 reactions and 1 gene.

- H+ + ATP + AMP ⇌ 2 ADP in the cytosol. ATP:AMP phosphotransferase (EC 2.7.4.3), no gene assigned. KEGG R00127; MetaNetX MNXR95450.
- GTP + L-Aspartate + IMP → 2 H+ + Phosphate + GDP + Adenylosuccinate in the cytosol. IMP:L-aspartate ligase (GDP-forming) (EC 6.3.4.4), encoded by NC_017080_1_106264_104975. KEGG R01135; MetaNetX MNXR95495.
- Adenylosuccinate ⇌ AMP + Fumarate in the cytosol. N6-(1,2-dicarboxyethyl)AMP AMP-lyase (fumarate-forming) (EC 4.3.2.2), no gene assigned. KEGG R01083; MetaNetX MNXR95493.
- SAICAR ⇌ H+ + Fumarate + AICAR in the cytosol. 1-(5'-Phosphoribosyl)-5-amino-4-(N-succinocarboxamide)-imidazole AMP-lyase (EC 4.3.2.2), no gene assigned. MetaNetX MNXR95494.
- H+ + ATP + dAMP ⇌ ADP + dADP in the cytosol. ATP:dAMP phosphotransferase (EC 2.7.4.3), no gene assigned. KEGG R01547; MetaNetX MNXR96117.